A KEGG organism pathway
Organism: Candidatus Portiera aleyrodidarum BT-QVLC (Prokaryotes > Bacteria > other Gammaproteobacteria > Portiera)
Derived from the reference map by orthology, which does not show that the pathway is active here.

[Reaction sequence 1]
(1) Pyruvate + Thiamin diphosphate => 2-(alpha-Hydroxyethyl)thiamine diphosphate. Pyruvate + Thiamin diphosphate <=> 2-(alpha-Hydroxyethyl)thiamine diphosphate + CO2 (R00014, EC 1.2.4.1). Catalysed by pyruvate dehydrogenase E1 component: C548_139.
(2) 2-(alpha-Hydroxyethyl)thiamine diphosphate + Enzyme N6-(lipoyl)lysine <=> [Dihydrolipoyllysine-residue acetyltransferase] S-acetyldihydrolipoyllysine + Thiamin diphosphate (R03270, EC 1.2.4.1). Catalysed by pyruvate dehydrogenase E1 component: C548_139.
(3) [Dihydrolipoyllysine-residue acetyltransferase] S-acetyldihydrolipoyllysine => Acetyl-CoA + Enzyme N6-(dihydrolipoyl)lysine. Acetyl-CoA + Enzyme N6-(dihydrolipoyl)lysine <=> CoA + [Dihydrolipoyllysine-residue acetyltransferase] S-acetyldihydrolipoyllysine (R02569, EC 2.3.1.12). Catalysed by pyruvate dehydrogenase E2 component (dihydrolipoyllysine-residue acetyltransferase): C548_138.
- Alternative to steps 1-3: Pyruvate => Acetyl-CoA. Pyruvate + CoA + NAD+ <=> Acetyl-CoA + CO2 + NADH + H+ (R00209, EC 1.2.1.104). Catalysed by pyruvate dehydrogenase E1 component: C548_139; dihydrolipoyl dehydrogenase: C548_112; pyruvate dehydrogenase E2 component (dihydrolipoyllysine-residue acetyltransferase): C548_138.
(4) Enzyme N6-(dihydrolipoyl)lysine <=> Enzyme N6-(lipoyl)lysine. Enzyme N6-(dihydrolipoyl)lysine + NAD+ <=> Enzyme N6-(lipoyl)lysine + NADH + H+ (R07618, EC 1.8.1.4). Catalysed by dihydrolipoyl dehydrogenase: C548_112.

[Reaction sequence 2 (genes listed for only part of it)]
(1) Octanoyl-[acp] => [Lipoyl-carrier protein E2]-N6-octanoyl-L-lysine. Reaction R12427. No gene is listed for this step.
(2) [Lipoyl-carrier protein E2]-N6-octanoyl-L-lysine => Enzyme N6-(dihydrolipoyl)lysine. [Lipoyl-carrier protein E2]-N6-octanoyl-L-lysine + [Fe-S] cluster scaffold protein carrying a [4Fe-4S]2+ cluster + 2 S-Adenosyl-L-methionine + 2 Reduced [2Fe-2S] ferredoxin + 8 H+ <=> Enzyme N6-(dihydrolipoyl)lysine + [Fe-S] cluster scaffold protein + 2 Hydrogen sulfide + 4 Fe2+ + 2 L-Methionine + 2 5'-Deoxyadenosine + 2 Oxidized [2Fe-2S] ferredoxin (R12423, EC 2.8.1.8). Catalysed by lipoyl synthase: C548_221.
(3) From the substrate of step 1: Octanoyl-[acp] => [Glycine cleavage system H]-N6-octanoyl-L-lysine. Reaction R12428. No gene is listed for this step.
(4) [Glycine cleavage system H]-N6-octanoyl-L-lysine => Dihydrolipoylprotein. [Glycine cleavage system H]-N6-octanoyl-L-lysine + [Fe-S] cluster scaffold protein carrying a [4Fe-4S]2+ cluster + 2 S-Adenosyl-L-methionine + 2 Reduced [2Fe-2S] ferredoxin + 8 H+ <=> Dihydrolipoylprotein + [Fe-S] cluster scaffold protein + 2 Hydrogen sulfide + 4 Fe2+ + 2 L-Methionine + 2 5'-Deoxyadenosine + 2 Oxidized [2Fe-2S] ferredoxin (R12424, EC 2.8.1.8). Catalysed by lipoyl synthase: C548_221.

[Further reactions]
- Dihydrolipoylprotein <=> Lipoylprotein. Dihydrolipoylprotein + NAD+ <=> Lipoylprotein + NADH + H+ (R03815, EC 1.8.1.4). Catalysed by dihydrolipoyl dehydrogenase: C548_112.
- 2-Oxoglutarate + Thiamin diphosphate => 3-Carboxy-1-hydroxypropyl-ThPP. 2-Oxoglutarate + Thiamin diphosphate <=> 3-Carboxy-1-hydroxypropyl-ThPP + CO2 (R00621, EC 1.2.4.2). Catalysed by 2-oxoglutarate dehydrogenase E1 component: C548_110.
- 3-Carboxy-1-hydroxypropyl-ThPP + Enzyme N6-(lipoyl)lysine <=> [Dihydrolipoyllysine-residue succinyltransferase] S-succinyldihydrolipoyllysine + Thiamin diphosphate (R03316, EC 1.2.4.2). Catalysed by 2-oxoglutarate dehydrogenase E1 component: C548_110.
- [Dihydrolipoyllysine-residue succinyltransferase] S-glutaryldihydrolipoyllysine => Enzyme N6-(dihydrolipoyl)lysine + Glutaryl-CoA. Glutaryl-CoA + Enzyme N6-(dihydrolipoyl)lysine <=> CoA + [Dihydrolipoyllysine-residue succinyltransferase] S-glutaryldihydrolipoyllysine (R02571, EC 2.3.1.61). Catalysed by 2-oxoglutarate dehydrogenase E2 component (dihydrolipoamide succinyltransferase): C548_111.
- [Dihydrolipoyllysine-residue succinyltransferase] S-succinyldihydrolipoyllysine => Succinyl-CoA + Enzyme N6-(dihydrolipoyl)lysine. Succinyl-CoA + Enzyme N6-(dihydrolipoyl)lysine <=> CoA + [Dihydrolipoyllysine-residue succinyltransferase] S-succinyldihydrolipoyllysine (R02570, EC 2.3.1.61). Catalysed by 2-oxoglutarate dehydrogenase E2 component (dihydrolipoamide succinyltransferase): C548_111.

The pathway described above: Lipoic acid metabolism - Candidatus Portiera aleyrodidarum BT-QVLC
KEGG pathway plo00785
Class: Metabolism > Metabolism of cofactors and vitamins

[Modules complete in this genome]
- Pyruvate oxidation, pyruvate => acetyl-CoA (M00307)
